Cholesterol metabolism in Staphylococcus aureus M1034
Subsystem of AGORA2 Staphylococcus aureus M1034, a genome-scale metabolic model of Staphylococcus aureus M1034, version 2.01. It holds 6 reactions and 5 genes.

1. Dimethylallyltranstransferase, EC 2.5.1.1
   Dimethylallyl diphosphate + Isopentenyl diphosphate -> Geranyl diphosphate + Diphosphate  (cytosol)
   Genes: unknown gene and WUS_RS11535 and unknown genes

2. Geranyltranstransferase, EC 2.5.1.10
   Geranyl diphosphate + Isopentenyl diphosphate -> Farnesyl diphosphate + Diphosphate  (cytosol)
   Genes: unknown gene and WUS_RS11535 and unknown genes

3. farnesyl-diphosphate:farnesyl-diphosphate farnesyltransferase (4,4-diapophytoene forming)
   2 Farnesyl diphosphate -> Dehydrosqualene + 2 Diphosphate  (cytosol)
   Genes: WUS_RS06325

4. Farnesyltranstransferase, EC 2.5.1.29
   Farnesyl diphosphate + Isopentenyl diphosphate -> 2-trans,6-trans,10-trans-geranylgeranyl diphosphate(3-) + Diphosphate  (cytosol)
   Genes: WUS_RS12080 or WUS_RS12070

5. Farnesyltranstransferase (Trans, Trans, Cis-Geranylgeranyl Diphosphate-Generating), EC 2.5.1.-
   Farnesyl diphosphate + Isopentenyl diphosphate -> Diphosphate + trans,trans,cis-Geranylgeranyl diphosphate  (cytosol)
   Genes: WUS_RS13215

6. (R)-Mevalonate:NADP+ Oxidoreductase (Coa Acylating), EC 1.1.1.34
   Coenzyme A + (R)-mevalonate + 2 Nicotinamide adenine dinucleotide phosphate <-> 2 proton + Hydroxymethylglutaryl-CoA + 2 Nicotinamide adenine dinucleotide phosphate - reduced  (cytosol)

Genes: WUS_RS11535, WUS_RS06325, WUS_RS12080, WUS_RS12070, WUS_RS13215